One subsystem of KBase model GCF_000517605.1, a genome-scale metabolic model of Rhizobium leguminosarum bv. trifolii WSM1689: 4 reactions and 9 genes.
The model file names no subsystems; reactions are grouped by the subsystem or pathway that their identifiers have in BiGG, VMH, KEGG or MetaCyc, so a group may be only a fragment of its pathway.

1. ammonium-hydroxide:NADP+ oxidoreductase, EC 1.6.6.-, 1.7.1.15, 1.7.1.4
   3 NADH + 5 H+ + Nitrite -> 2 H2O + 3 NAD + NH3  (cytosol)
   Genes: RLEG3_RS08035 and RLEG3_RS08025 and RLEG3_RS08030

2. carbonate hydro-lyase (carbon-dioxide-forming), EC 4.2.1.1
   H+ + H2CO3 <-> H2O + CO2  (cytosol)
   Genes: RLEG3_RS21335

3. reduced ferredoxin:dinitrogen oxidoreductase (ATP-hydrolysing), EC 1.18.6.1
   16 H2O + 16 ATP + N2 + 8 Reducedferredoxin <-> 16 ADP + 16 Phosphate + 2 NH3 + 6 H+ + 8 Oxidizedferredoxin + H2  (cytosol)
   Genes: RLEG3_RS29400 or RLEG3_RS29395 or (RLEG3_RS29215 and RLEG3_RS29190 and RLEG3_RS29405)

4. Nitrite reductase (NAD(P)H), EC 1.7.1.4
   3 NADPH + 5 H+ + Nitrite -> 2 H2O + 3 NADP + NH3  (cytosol)
   Genes: RLEG3_RS08035 or RLEG3_RS08030

Subsystem: Nitrogen metabolism